One subsystem of P3_G8 (Mvgnu/glyclact), a genome-scale metabolic model of an organism or community that the file does not name: 5 reactions and 8 genes.
The model file names no subsystems; reactions are grouped by the subsystem or pathway that their identifiers have in BiGG, VMH, KEGG or MetaCyc, so a group may be only a fragment of its pathway.

reaction | equation | compartment | EC | gene rule | PMID
4 acetamidobutyrate deacetylase | 4 Acetamidobutanoate + H2O → 4-Aminobutanoate + Acetate | cytosol | 3.5.1.63 | - | -
Amidase | Acetamide + H2O → Acetate + Ammonium | cytosol | 3.5.1.4 | MAJGOJGM_01369 or MAJGOJGM_04732 or MAJGOJGM_04858 or MAJGOJGM_05585 or MAJGOJGM_06658 | -
Choline dehydrogenase | Choline + Nicotinamide adenine dinucleotide → Betaine aldehyde + H+ + Nicotinamide adenine dinucleotide - reduced | cytosol | 1.1.1.1 | MAJGOJGM_02773 or MAJGOJGM_04336 or MAJGOJGM_06610 | -
G glutamyltransferase | L-Alanine + Reduced glutathione → Cys Gly + 5 L Glutamyl L alanine | cytosol | 2.3.2.2 | - | -
NH4OH dissociation | H+ + Ammonium hydroxide ⇌ H2O + Ammonium | cytosol | - | - | -

Subsystem: Other Amino Acid Metabolism